Cardiolipin Biosynthesis CL(20:4(5Z,8Z,11Z,14Z)/20:3(11Z,14Z,17Z)/22:6(4Z,7Z,10Z,13Z,16Z,19Z)/18:1(9Z)) (SMP0333655)

Organism: Mus musculus
Category: Metabolite Pathway / Metabolic

Summary:
Cardiolipin (CL) is an important component of the inner mitochondrial membrane where it constitutes about 20% of the total lipid composition. It is essential for the optimal function of numerous enzymes that are involved in mitochondrial energy metabolism (Wikipedia). Cardiolipin biosynthesis occurs mainly in the mitochondria, but there also exists an alternative synthesis route for CDP-diacylglycerol that takes place in the endoplasmic reticulum. This second route may supplement this pathway. All membrane-localized enzymes are coloured dark green in the image. First, dihydroxyacetone phosphate (or glycerone phosphate) from glycolysis is used by the cytosolic enzyme glycerol-3-phosphate dehydrogenase [NAD(+)] to synthesize sn-glycerol 3-phosphate. Second, the mitochondrial outer membrane enzyme glycerol-3-phosphate acyltransferase esterifies an acyl-group to the sn-1 position of sn-glycerol 3-phosphate to form 1-acyl-sn-glycerol 3-phosphate (lysophosphatidic acid or LPA). Third, the enzyme 1-acyl-sn-glycerol-3-phosphate acyltransferase converts LPA into phosphatidic acid (PA or 1,2-diacyl-sn-glycerol 3-phosphate) by esterifying an acyl-group to the sn-2 position of the glycerol backbone. PA is then transferred to the inner mitochondrial membrane to continue cardiolipin synthesis. Fourth, magnesium-dependent phosphatidate cytidylyltransferase catalyzes the conversion of PA into CDP-diacylglycerol. Fifth, CDP-diacylglycerol--glycerol-3-phosphate 3-phosphatidyltransferase synthesizes phosphatidylglycerophosphate (PGP). Sixth, phosphatidylglycerophosphatase and protein-tyrosine phosphatase dephosphorylates PGP to form phosphatidylglycerol (PG). Last, cardiolipin synthase catalyzes the synthesis of cardiolipin by transferring a phosphatidyl group from a second CDP-diacylglycerol to PG. It requires a divalent metal cation cofactor.

References:
PMID 3027100, PMID 3755721, PMID 3015943, PMID 1721057, PMID 16682971, PMID 16141072